One subsystem of Path2Models BMID000000141891, a genome-scale metabolic model of Rhizobium leguminosarum bv. trifolii (strain WSM1325): 4 reactions and 1 gene.
The model assigns no subsystems; reactions are grouped by the KEGG pathway of their KEGG reaction, so a group may be only a fragment of its pathway. Arrows are two-way because the pipeline did not curate directions.

- H(+) + (2E,6E)-farnesal + NADPH <-> (2E,6E)-farnesol + NADP(+) in the intracellular. 2-trans,6-trans-farnesol:NADP+ 1-oxidoreductase (EC 1.1.1.216), no gene assigned.
- H(+) + squalene + dioxygen + NADPH <-> (S)-2,3-epoxysqualene + H2O + NADP(+) in the intracellular. squalene,NADPH:oxygen oxidoreductase (2,3-epoxidizing) (EC 1.14.13.132, 1.14.99.7), no gene assigned.
- H(+) + presqualene diphosphate + NADPH <-> diphosphate(3-) + squalene + NADP(+) in the intracellular. presqualene-diphosphate diphosphate-lyase (reducing, squalene-forming) (EC 1.3.1.-, 1.3.1.96, 2.5.1.21), encoded by MetaCyc_GHX2_1716_MONOMER.
- 2 Farnesyl diphosphate <-> diphosphate(3-) + presqualene diphosphate in the intracellular. farnesyl-diphosphate:farnesyl-diphosphate farnesyltransferase (EC 2.5.1.-, 2.5.1.103, 2.5.1.21, 2.5.1.96), encoded by MetaCyc_GHX2_1716_MONOMER.

Subsystem: Sesquiterpenoid and triterpenoid biosynthesis